One subsystem of bin_013 (David-Lee86/min-com-choc), a genome-scale metabolic model of an organism or community that the file does not name: 6 reactions and 6 genes.

1. Adenosine:orthophosphate ribosyltransferase
   adenosine + phosphate <=> adenine + α-D-ribose-1-phosphate  (cytosol)
   Genes: (bin_013_contig43_7501_8283_-) or (bin_013_contig5_20165_20449_+)

2. D-Ribose 1,5-phosphomutase
   α-D-ribose-1-phosphate => D-ribose 5-phosphate  (cytosol)
   Genes: (bin_013_contig43_8289_8696_-) or (bin_013_contig43_8878_9510_-)

3. Xanthosine:orthophosphate ribosyltransferase
   xanthosine + phosphate <=> xanthine + α-D-ribose-1-phosphate  (cytosol)
   Genes: (bin_013_contig43_7501_8283_-) or (bin_013_contig5_20165_20449_+)

4. guanosine:orthophosphate ribosyltransferase
   guanosine + phosphate <=> guanine + α-D-ribose-1-phosphate  (cytosol)
   Genes: (bin_013_contig43_7501_8283_-) or (bin_013_contig5_20165_20449_+)

5. inosine:orthophosphate ribosyltransferase
   inosine + phosphate <=> hypoxanthine + α-D-ribose-1-phosphate  (cytosol)
   Genes: (bin_013_contig43_7501_8283_-) or (bin_013_contig5_20165_20449_+)

6. Adenosine aminohydrolase
   adenosine + H2O + H+ => inosine + ammonium  (cytosol)
   Genes: (bin_013_contig36_10804_11802_-) or (bin_013_contig21_27890_28534_-)

Subsystem: purine ribonucleosides degradation